412419.20 (emmamglass/Bacterial_Pathogens_GENRE_Database): Selenocompound metabolism
Organism: Borrelia duttonii Ly
7 reactions and 11 genes.
The model file names no subsystems; reactions are grouped by the subsystem or pathway that their identifiers have in BiGG, VMH, KEGG or MetaCyc, so a group may be only a fragment of its pathway.
The model names genes by KEGG entries, such as cbi:CLJ_B0032. These are probably homologs, not this organism's own genes.

- Selenomethionine + H2O <-> Methaneselenol + NH3 + 2-Oxobutyrate in the cytosol. Selenomethionine methanethiol-lyase (deaminating) (EC 4.4.1.1, 4.4.1.11), encoded by cbi:CLJ_B0032.
- Methylselenic acid + 2 NADPH + 3 H+ <-> 2 H2O + 2 NADP + Methaneselenol in the cytosol. methaneselenol:NADP+ oxidoreductase (EC 1.8.1.9), encoded by chy:CHY_0560 or bdu:BDU_517.
- ATP + 2 H+ + Selenomethionine + tRNA(Met) <-> Selenomethionyl-tRNA(Met) + PPi + AMP in the cytosol. Selenomethionine:tRNAMet ligase (AMP-forming) (EC 6.1.1.10), encoded by bdu:BDU_589.
- 3 NADPH + 4 H+ + Selenite <-> 3 H2O + 3 NADP + Selenide in the cytosol. Hydrogen selenide:NADP+ oxidoreductase (EC 1.8.1.-, 1.8.1.9), encoded by chy:CHY_0560 or bdu:BDU_517.
- Selenocysteine + AH2 <-> Selenide + L-Alanine + A in the cytosol. CHLREDRAFT_179884 aminotransferase-like protein [SP:A8JGE3_CHLRE] (EC 4.4.1.16), encoded by bdu:BDU_87.
- Selenite + H2O + A <-> Selenate + AH2 in the cytosol. selenite:reduced acceptor oxidoreductase (EC 1.97.1.9), encoded by trb:HB776_14905.
- Selenate + ATP <-> PPi + Adenylylselenate in the cytosol. ATP:selenate adenylyltransferase (EC 2.7.7.4), encoded by aol:S58_11700 or ahu:A6A40_03165 or paco:AACT_2993 or rpd:RPD_1153 or aar:Acear_2132.